m9-EX_glc_e7.44-controlContext_Model (extrevaro/e-merlin): Glycerophospholipid metabolism
Organism: Pseudomonas putida KT2440
94 reactions and 21 genes.
The model file names no subsystems; reactions are grouped by the subsystem or pathway that their identifiers have in BiGG, VMH, KEGG or MetaCyc, so a group may be only a fragment of its pathway.

reaction | equation | compartment | EC | gene rule | PMID
2AACLPGT160: 2 acyl acyl carrier protein glycerophospho glycerol acyltransferase  n C160 | 2-Acyl-sn-glycero-3-phosphoglycerol (n-C16:0) + Palmitoyl-ACP (n-C16:0ACP) -> Acyl carrier protein + Phosphatidylglycerol (dihexadecanoyl, n-C16:0) | cytosol | - | PP_1700 | -
2AACLPGT161: 2 acyl acyl carrier protein glycerophospho glycerol acyltransferase  n C160 | 2-Acyl-sn-glycero-3-phosphoglycerol (n-C16:1) + Cis-hexadec-9-enoyl-[acyl-carrier protein] (n-C16:1) -> Acyl carrier protein + Phosphatidylglycerol (dihexadec-9-enoyl, n-C16:1) | cytosol | - | PP_1700 | -
CFAS160G: Cyclopropane fatty acid synthase (Phosphatidylglycerol, n-C16:0) | 2 S-Adenosyl-L-methionine + Phosphatidylglycerol (dihexadec-9-enoyl, n-C16:1) -> 2 S-Adenosyl-L-homocysteine + Cyclopropane phosphatidylglycerol (dihexadec-9,10-cyclo-anoyl, n-C16:0 cyclo) + 2 H+ | cytosol | 2.1.1.79 | PP_2734 or PP_5365 | -
2AACLPGT180: 2 acyl acyl carrier protein glycerophospho glycerol acyltransferase  n C160 | 2-Acyl-sn-glycero-3-phosphoglycerol (n-C18:0) + Octadecanoyl-ACP (n-C18:0ACP) -> Acyl carrier protein + Phosphatidylglycerol (dioctadecanoyl, n-C18:0) | cytosol | - | PP_1700 | -
2AACLPGT181: 2 acyl acyl carrier protein glycerophospho glycerol acyltransferase  n C160 | 2-Acyl-sn-glycero-3-phosphoglycerol (n-C18:1) + Cis-octadec-11-enoyl-[acyl-carrier protein] (n-C18:1) -> Acyl carrier protein + Phosphatidylglycerol (dioctadec-11-enoyl, n-C18:1) | cytosol | - | PP_1700 | -
CFAS180G: Cyclopropane fatty acid synthase (Phosphatidylglycerol, n-C18:0) | 2 S-Adenosyl-L-methionine + Phosphatidylglycerol (dioctadec-11-enoyl, n-C18:1) -> 2 S-Adenosyl-L-homocysteine + Cyclopropane phosphatidylglycerol (dioctadec-11,12-cyclo-anoyl, n-C18:0 cyclo) + 2 H+ | cytosol | 2.1.1.79 | PP_2734 | -
2AACLPPEAT160: 2 acyl acyl carrier protein glycerophospho glycerol acyltransferase  n C160 | 2-Acyl-sn-glycero-3-phosphoethanolamine (n-C16:0) + Palmitoyl-ACP (n-C16:0ACP) -> Acyl carrier protein + Phosphatidylethanolamine (dihexadecanoyl, n-C16:0) | cytosol | - | PP_1700 | -
2AACLPPEAT161: 2 acyl acyl carrier protein glycerophospho glycerol acyltransferase  n C160 | 2-Acyl-sn-glycero-3-phosphoethanolamine (n-C16:1) + Cis-hexadec-9-enoyl-[acyl-carrier protein] (n-C16:1) -> Acyl carrier protein + Phosphatidylethanolamine (dihexadec-9enoyl, n-C16:1) | cytosol | - | PP_1700 | -
CFAS160E: Cyclopropane fatty acid synthase (Phosphatidylethanolamine, n-C16:0) | 2 S-Adenosyl-L-methionine + Phosphatidylethanolamine (dihexadec-9enoyl, n-C16:1) -> 2 S-Adenosyl-L-homocysteine + Cyclopropane phosphatidylethanolamine (dihexadec-9,10-cyclo-anoyl, n-C16:0 cyclo) + 2 H+ | cytosol | 2.1.1.79 | PP_2734 or PP_5365 | -
2AACLPPEAT180: 2 acyl acyl carrier protein glycerophospho glycerol acyltransferase  n C160 | 2-Acyl-sn-glycero-3-phosphoethanolamine (n-C18:0) + Octadecanoyl-ACP (n-C18:0ACP) -> Acyl carrier protein + Phosphatidylethanolamine (dioctadecanoyl, n-C18:0) | cytosol | - | PP_1700 | -
2AACLPPEAT181: 2 acyl acyl carrier protein glycerophospho glycerol acyltransferase  n C160 | 2-Acyl-sn-glycero-3-phosphoethanolamine (n-C18:1) + Cis-octadec-11-enoyl-[acyl-carrier protein] (n-C18:1) -> Acyl carrier protein + Phosphatidylethanolamine (dioctadec-11-enoyl, n-C18:1) | cytosol | - | PP_1700 | -
CFAS180E: Cyclopropane fatty acid synthase (Phosphatidylethanolamine, n-C18:0) | 2 S-Adenosyl-L-methionine + Phosphatidylethanolamine (dioctadec-11-enoyl, n-C18:1) -> 2 S-Adenosyl-L-homocysteine + Cyclopropane phosphatidylethanolamine (dioctadec-11,12-cyclo-anoyl, n-C18:0 cyclo) + 2 H+ | cytosol | 2.1.1.79 | PP_2734 | -
ALPATE160pp: Apolipoprotein N-acyltransferase (phosphatidylethanolamine, periplasm) | Applipoprotein + Phosphatidylethanolamine (dihexadecanoyl, n-C16:0) -> 2-Acyl-sn-glycero-3-phosphoethanolamine (n-C16:0) + Lipoprotein | periplasm | - | PP_4790 and PP_5226 | -
ALPATE161pp: Apolipoprotein N acyltransferase  phosphatidylethanolamine  periplasm | Applipoprotein + Phosphatidylethanolamine (dihexadec-9enoyl, n-C16:1) -> 2-Acyl-sn-glycero-3-phosphoethanolamine (n-C16:1) + Lipoprotein acylated C161 | periplasm | - | PP_4790 and PP_5226 | -
ALPATE180pp: Apolipoprotein N acyltransferase  phosphatidylethanolamine  periplasm | Applipoprotein + Phosphatidylethanolamine (dioctadecanoyl, n-C18:0) -> 2-Acyl-sn-glycero-3-phosphoethanolamine (n-C18:0) + Lipoprotein acylated C180 | periplasm | - | PP_4790 and PP_5226 | -
ALPATE181pp: Apolipoprotein N acyltransferase  phosphatidylethanolamine  periplasm | Applipoprotein + Phosphatidylethanolamine (dioctadec-11-enoyl, n-C18:1) -> 2-Acyl-sn-glycero-3-phosphoethanolamine (n-C18:1) + Lipoprotein acylated C181 | periplasm | - | PP_4790 and PP_5226 | -
GPDDA2: Glycerophosphodiester phosphodiesterase (Glycerophosphoethanolamine) | Sn-Glycero-3-phosphoethanolamine + H2O -> Ethanolamine + H+ + Glycerol 3-phosphate | cytosol | 3.1.4.2, 3.1.4.46 | PP_2152 | -
G3PAT120: Glycerol-3-phosphate acyltransferase (C12:0) | Dodecanoyl-ACP (n-C12:0ACP) + Glycerol 3-phosphate -> 1-dodecanoyl-sn-glycerol 3-phosphate + Acyl carrier protein | cytosol | 2.3.1.15 | PP_1520 | -
AGPAT120: 1-tetradecanoyl-sn-glycerol 3-phosphate O-acyltransferase (n-C12:0) | 1-dodecanoyl-sn-glycerol 3-phosphate + Dodecanoyl-ACP (n-C12:0ACP) -> Acyl carrier protein + 1,2-didodecanoyl-sn-glycerol 3-phosphate | cytosol | 2.3.1.51 | PP_0058 or PP_1844 | -
DASYN120: CDP-diacylglycerol synthetase (n-C12:0) | CTP C9H12N3O14P3 + H+ + 1,2-didodecanoyl-sn-glycerol 3-phosphate -> CDP-1,2-didodecanoylglycerol + Diphosphate | cytosol | 2.7.7.41 | PP_1596 | -
PGSA120: Phosphatidylglycerol synthase (n-C12:0) | CDP-1,2-didodecanoylglycerol + Glycerol 3-phosphate -> CMP C9H12N3O8P + H+ + Phosphatidylglycerophosphate (didodecanoyl, n-C12:0) | cytosol | 2.7.8.5 | PP_4097 | -
PGPP120: Phosphatidylglycerol phosphate phosphatase (n-C14:0) | H2O + Phosphatidylglycerophosphate (didodecanoyl, n-C12:0) -> Phosphate + Phosphatidylglycerol (didodecanoyl, n-C12:0) | cytosol | 3.1.3.27 | PP_0520 | -
PSSA120: Phosphatidylserine syntase (n-C12:0) | CDP-1,2-didodecanoylglycerol + L-Serine -> CMP C9H12N3O8P + H+ + Phosphatidylserine (didodecanoyl, n-C12:0) | cytosol | 2.7.8.8 | PP_3664 or PP_4677 | -
PSD120: Phosphatidylserine decarboxylase (n-C12:0) | H+ + Phosphatidylserine (didodecanoyl, n-C12:0) -> CO2 + Phosphatidylethanolamine (didodecanoyl, n-C12:0) | cytosol | 4.1.1.65 | PP_4908 | -
G3PAT140: Glycerol-3-phosphate acyltransferase (C14:0) | Glycerol 3-phosphate + Myristoyl-ACP (n-C14:0ACP) -> 1-tetradecanoyl-sn-glycerol 3-phosphate + Acyl carrier protein | cytosol | 2.3.1.15 | PP_1520 | -
AGPAT140: 1-tetradecanoyl-sn-glycerol 3-phosphate O-acyltransferase (n-C14:0) | 1-tetradecanoyl-sn-glycerol 3-phosphate + Myristoyl-ACP (n-C14:0ACP) -> Acyl carrier protein + 1,2-ditetradecanoyl-sn-glycerol 3-phosphate | cytosol | 2.3.1.51 | PP_0058 or PP_1844 | -
DASYN140: CDP-diacylglycerol synthetase (n-C14:0) | CTP C9H12N3O14P3 + H+ + 1,2-ditetradecanoyl-sn-glycerol 3-phosphate -> CDP-1,2-ditetradecanoylglycerol + Diphosphate | cytosol | 2.7.7.41 | PP_1596 | -
PGSA140: Phosphatidylglycerol synthase (n-C14:0) | CDP-1,2-ditetradecanoylglycerol + Glycerol 3-phosphate -> CMP C9H12N3O8P + H+ + Phosphatidylglycerophosphate (ditetradecanoyl, n-C14:0) | cytosol | - | PP_4097 | -
PGPP140: Phosphatidylglycerol phosphate phosphatase (n-C14:0) | H2O + Phosphatidylglycerophosphate (ditetradecanoyl, n-C14:0) -> Phosphate + Phosphatidylglycerol (ditetradecanoyl, n-C14:0) | cytosol | - | PP_0520 | -
PSSA140: Phosphatidylserine syntase (n-C14:0) | CDP-1,2-ditetradecanoylglycerol + L-Serine -> CMP C9H12N3O8P + H+ + Phosphatidylserine (ditetradecanoyl, n-C14:0) | cytosol | - | PP_3664 or PP_4677 | -
PSD140: Phosphatidylserine decarboxylase (n-C14:0) | H+ + Phosphatidylserine (ditetradecanoyl, n-C14:0) -> CO2 + Phosphatidylethanolamine (ditetradecanoyl, n-C14:0) | cytosol | - | PP_4908 | -
G3PAT141: Glycerol-3-phosphate acyltransferase (C14:1) | Glycerol 3-phosphate + Cis-tetradec-7-enoyl-[acyl-carrier protein] (n-C14:1) -> 1-tetradec-7-enoyl-sn-glycerol 3-phosphate + Acyl carrier protein | cytosol | 2.3.1.15 | PP_1520 | -
AGPAT141: 1-tetradec-7-enoyl-sn-glycerol 3-phosphate O-acyltransferase (n-C14:1) | 1-tetradec-7-enoyl-sn-glycerol 3-phosphate + Cis-tetradec-7-enoyl-[acyl-carrier protein] (n-C14:1) -> Acyl carrier protein + 1,2-ditetradec-7-enoyl-sn-glycerol 3-phosphate | cytosol | 2.3.1.51 | PP_0058 or PP_1844 | -
DASYN141: CDP-diacylglycerol synthetase (n-C14:1) | CTP C9H12N3O14P3 + H+ + 1,2-ditetradec-7-enoyl-sn-glycerol 3-phosphate -> CDP-1,2-ditetradec-7-enoylglycerol + Diphosphate | cytosol | 2.7.7.41 | PP_1596 | -
PGSA141: Phosphatidylglycerol synthase (n-C14:1) | CDP-1,2-ditetradec-7-enoylglycerol + Glycerol 3-phosphate -> CMP C9H12N3O8P + H+ + Phosphatidylglycerophosphate (ditetradec-7-enoyl, n-C14:1) | cytosol | - | PP_4097 | -
PGPP141: Phosphatidylglycerol phosphate phosphatase (n-C14:1) | H2O + Phosphatidylglycerophosphate (ditetradec-7-enoyl, n-C14:1) -> Phosphate + Phosphatidylglycerol (ditetradec-7-enoyl, n-C14:1) | cytosol | - | PP_0520 | -
PSSA141: Phosphatidylserine syntase (n-C14:1) | CDP-1,2-ditetradec-7-enoylglycerol + L-Serine -> CMP C9H12N3O8P + H+ + Phosphatidylserine (ditetradec-7-enoyl, n-C14:1) | cytosol | - | PP_3664 or PP_4677 | -
PSD141: Phosphatidylserine decarboxylase (n-C14:1) | H+ + Phosphatidylserine (ditetradec-7-enoyl, n-C14:1) -> CO2 + Phosphatidylethanolamine (ditetradec-7-enoyl, n-C14:1) | cytosol | - | PP_4908 | -
G3PAT160: Glycerol-3-phosphate acyltransferase (C16:0) | Glycerol 3-phosphate + Palmitoyl-ACP (n-C16:0ACP) -> 1-hexadecanoyl-sn-glycerol 3-phosphate + Acyl carrier protein | cytosol | 2.3.1.15 | PP_1520 | -
AGPAT160: 1-hexadecanoyl-sn-glycerol 3-phosphate O-acyltransferase (n-C16:0) | 1-hexadecanoyl-sn-glycerol 3-phosphate + Palmitoyl-ACP (n-C16:0ACP) -> Acyl carrier protein + 1,2-dihexadecanoyl-sn-glycerol 3-phosphate | cytosol | 2.3.1.51 | PP_0058 or PP_1844 | -
DASYN160: CDP-diacylglycerol synthetase (n-C16:0) | CTP C9H12N3O14P3 + H+ + 1,2-dihexadecanoyl-sn-glycerol 3-phosphate -> CDP-1,2-dihexadecanoylglycerol + Diphosphate | cytosol | 2.7.7.41 | PP_1596 | -
PGSA160: Phosphatidylglycerol synthase (n-C16:0) | CDP-1,2-dihexadecanoylglycerol + Glycerol 3-phosphate -> CMP C9H12N3O8P + H+ + Phosphatidylglycerophosphate (dihexadecanoyl, n-C16:0) | cytosol | 2.7.8.5 | PP_4097 | -
PGPP160: Phosphatidylglycerol phosphate phosphatase (n-C16:0) | H2O + Phosphatidylglycerophosphate (dihexadecanoyl, n-C16:0) -> Phosphate + Phosphatidylglycerol (dihexadecanoyl, n-C16:0) | cytosol | 3.1.3.27 | PP_0520 | -
PSSA160: Phosphatidylserine syntase (n-C16:0) | CDP-1,2-dihexadecanoylglycerol + L-Serine -> CMP C9H12N3O8P + H+ + Phosphatidylserine (dihexadecanoyl, n-C16:0) | cytosol | 2.7.8.8 | PP_3664 or PP_4677 | -
PSD160: Phosphatidylserine decarboxylase (n-C16:0) | H+ + Phosphatidylserine (dihexadecanoyl, n-C16:0) -> CO2 + Phosphatidylethanolamine (dihexadecanoyl, n-C16:0) | cytosol | 4.1.1.65 | PP_4908 | -
G3PAT161: Glycerol-3-phosphate acyltransferase (C16:1) | Glycerol 3-phosphate + Cis-hexadec-9-enoyl-[acyl-carrier protein] (n-C16:1) -> 1-hexadec-9-enoyl-sn-glycerol 3-phosphate + Acyl carrier protein | cytosol | 2.3.1.15 | PP_1520 | -
AGPAT161: 1-hexadec-7-enoyl-sn-glycerol 3-phosphate O-acyltransferase (n-C16:1) | 1-hexadec-9-enoyl-sn-glycerol 3-phosphate + Cis-hexadec-9-enoyl-[acyl-carrier protein] (n-C16:1) -> Acyl carrier protein + 1,2-dihexadec-9-enoyl-sn-glycerol 3-phosphate | cytosol | 2.3.1.51 | PP_0058 or PP_1844 | -
DASYN161: CDP-diacylglycerol synthetase (n-C16:1) | CTP C9H12N3O14P3 + H+ + 1,2-dihexadec-9-enoyl-sn-glycerol 3-phosphate -> CDP-1,2-dihexadec-9-enoylglycerol + Diphosphate | cytosol | 2.7.7.41 | PP_1596 | -
PGSA161: Phosphatidylglycerol synthase (n-C16:1) | CDP-1,2-dihexadec-9-enoylglycerol + Glycerol 3-phosphate -> CMP C9H12N3O8P + H+ + Phosphatidylglycerophosphate (dihexadec-9-enoyl, n-C16:1) | cytosol | 2.7.8.5 | PP_4097 | -
PGPP161: Phosphatidylglycerol phosphate phosphatase (n-C16:1) | H2O + Phosphatidylglycerophosphate (dihexadec-9-enoyl, n-C16:1) -> Phosphate + Phosphatidylglycerol (dihexadec-9-enoyl, n-C16:1) | cytosol | 3.1.3.27 | PP_0520 | -
PSSA161: Phosphatidylserine syntase (n-C16:1) | CDP-1,2-dihexadec-9-enoylglycerol + L-Serine -> CMP C9H12N3O8P + H+ + Phosphatidylserine (dihexadec-9-enoyl, n-C16:1) | cytosol | 2.7.8.8 | PP_3664 or PP_4677 | -
PSD161: Phosphatidylserine decarboxylase (n-C16:1) | H+ + Phosphatidylserine (dihexadec-9-enoyl, n-C16:1) -> CO2 + Phosphatidylethanolamine (dihexadec-9enoyl, n-C16:1) | cytosol | 4.1.1.65 | PP_4908 | -
G3PAT180: Glycerol-3-phosphate acyltransferase (C18:0) | Glycerol 3-phosphate + Octadecanoyl-ACP (n-C18:0ACP) -> 1-octadecanoyl-sn-glycerol 3-phosphate + Acyl carrier protein | cytosol | 2.3.1.15 | PP_1520 | -
AGPAT180: 1-octadecanoyl-sn-glycerol 3-phosphate O-acyltransferase (n-C18:0) | 1-octadecanoyl-sn-glycerol 3-phosphate + Octadecanoyl-ACP (n-C18:0ACP) -> Acyl carrier protein + 1,2-dioctadecanoyl-sn-glycerol 3-phosphate | cytosol | 2.3.1.51 | PP_0058 or PP_1844 | -
DASYN180: CDP-diacylglycerol synthetase (n-C18:0) | CTP C9H12N3O14P3 + H+ + 1,2-dioctadecanoyl-sn-glycerol 3-phosphate -> CDP-1,2-dioctadecanoylglycerol + Diphosphate | cytosol | 2.7.7.41 | PP_1596 | -
PGSA180: Phosphatidylglycerol synthase (n-C18:0) | CDP-1,2-dioctadecanoylglycerol + Glycerol 3-phosphate -> CMP C9H12N3O8P + H+ + Phosphatidylglycerophosphate (dioctadecanoyl, n-C18:0) | cytosol | 2.7.8.5 | PP_4097 | -
PGPP180: Phosphatidylglycerol phosphate phosphatase (n-C18:0) | H2O + Phosphatidylglycerophosphate (dioctadecanoyl, n-C18:0) -> Phosphate + Phosphatidylglycerol (dioctadecanoyl, n-C18:0) | cytosol | 3.1.3.27 | PP_0520 | -
PSSA180: Phosphatidylserine syntase (n-C18:0) | CDP-1,2-dioctadecanoylglycerol + L-Serine -> CMP C9H12N3O8P + H+ + Phosphatidylserine (dioctadecanoyl, n-C18:0) | cytosol | 2.7.8.8 | PP_3664 or PP_4677 | -
PSD180: Phosphatidylserine decarboxylase (n-C18:0) | H+ + Phosphatidylserine (dioctadecanoyl, n-C18:0) -> CO2 + Phosphatidylethanolamine (dioctadecanoyl, n-C18:0) | cytosol | 4.1.1.65 | PP_4908 | -
G3PAT181: Glycerol-3-phosphate acyltransferase (C18:1) | Glycerol 3-phosphate + Cis-octadec-11-enoyl-[acyl-carrier protein] (n-C18:1) -> 1-octadec-11-enoyl-sn-glycerol 3-phosphate + Acyl carrier protein | cytosol | 2.3.1.15 | PP_1520 | -
AGPAT181: 1-octadec-7-enoyl-sn-glycerol 3-phosphate O-acyltransferase (n-C18:1) | 1-octadec-11-enoyl-sn-glycerol 3-phosphate + Cis-octadec-11-enoyl-[acyl-carrier protein] (n-C18:1) -> Acyl carrier protein + 1,2-dioctadec-11-enoyl-sn-glycerol 3-phosphate | cytosol | 2.3.1.51 | PP_0058 or PP_1844 | -
DASYN181: CDP-diacylglycerol synthetase (n-C18:1) | CTP C9H12N3O14P3 + H+ + 1,2-dioctadec-11-enoyl-sn-glycerol 3-phosphate -> CDP-1,2-dioctadec-11-enoylglycerol + Diphosphate | cytosol | 2.7.7.41 | PP_1596 | -
PGSA181: Phosphatidylglycerol synthase (n-C18:1) | CDP-1,2-dioctadec-11-enoylglycerol + Glycerol 3-phosphate -> CMP C9H12N3O8P + H+ + Phosphatidylglycerophosphate (dioctadec-11-enoyl, n-C18:1) | cytosol | 2.7.8.5 | PP_4097 | -
PGPP181: Phosphatidylglycerol phosphate phosphatase (n-C18:1) | H2O + Phosphatidylglycerophosphate (dioctadec-11-enoyl, n-C18:1) -> Phosphate + Phosphatidylglycerol (dioctadec-11-enoyl, n-C18:1) | cytosol | 3.1.3.27 | PP_0520 | -
PSSA181: Phosphatidylserine syntase (n-C18:1) | CDP-1,2-dioctadec-11-enoylglycerol + L-Serine -> CMP C9H12N3O8P + H+ + Phosphatidylserine (dioctadec-11-enoyl, n-C18:1) | cytosol | 2.7.8.8 | PP_3664 or PP_4677 | -
PSD181: Phosphatidylserine decarboxylase (n-C18:1) | H+ + Phosphatidylserine (dioctadec-11-enoyl, n-C18:1) -> CO2 + Phosphatidylethanolamine (dioctadec-11-enoyl, n-C18:1) | cytosol | 4.1.1.65 | PP_4908 | -
GPDDA4: Glycerophosphodiester phosphodiesterase (Glycerophosphoglycerol) | Glycerophosphoglycerol + H2O -> H+ + Glycerol 3-phosphate + Glycerol | cytosol | 3.1.4.46 | PP_2152 | -
PGPP120pp: Phosphatidylglycerol phosphate phosphatase (periplasm, n-C14:0) | H2O + Phosphatidylglycerophosphate (didodecanoyl, n-C12:0) -> Phosphate + Phosphatidylglycerol (didodecanoyl, n-C12:0) | periplasm | 3.1.3.27 | PP_0520 | -
CLPNS120pp: Cardiolipin synthase (periplasmic, n-C12:0) | 2 Phosphatidylglycerol (didodecanoyl, n-C12:0) <-> Cardiolipin (tetradodecanoyl, n-C12:0) + Glycerol | periplasm | - | PP_3264 or PP_5364 | -
CLPNS140pp: Cardiolipin synthase (periplasmic, n-C14:0) | 2 Phosphatidylglycerol (ditetradecanoyl, n-C14:0) <-> Cardiolipin (tetratetradecanoyl, n-C14:0) + Glycerol | periplasm | - | PP_3264 or PP_5364 | -
CLPNS141pp: Cardiolipin synthase (periplasmic, n-C14:1) | 2 Phosphatidylglycerol (ditetradec-7-enoyl, n-C14:1) <-> Cardiolipin (tetratetradec-7-enoyl, n-C14:1) + Glycerol | periplasm | - | PP_3264 or PP_5364 | -
CLPNS160pp: Cardiolipin synthase (periplasmic, n-C16:0) | 2 Phosphatidylglycerol (dihexadecanoyl, n-C16:0) <-> Cardiolipin (tetrahexadecanoyl, n-C16:0) + Glycerol | periplasm | - | PP_3264 or PP_5364 | -
CLPNS161pp: Cardiolipin synthase (periplasmic, n-C16:1) | 2 Phosphatidylglycerol (dihexadec-9-enoyl, n-C16:1) <-> Cardiolipin (tetrahexadec-9-enoyl, n-C16:1) + Glycerol | periplasm | - | PP_3264 or PP_5364 | -
CLPNS180pp: Cardiolipin synthase (periplasmic, n-C18:0) | 2 Phosphatidylglycerol (dioctadecanoyl, n-C18:0) <-> Cardiolipin (tetraoctadecanoyl, n-C18:0) + Glycerol | periplasm | - | PP_3264 or PP_5364 | -
CLPNS181pp: Cardiolipin synthase (periplasmic, n-C18:1) | 2 Phosphatidylglycerol (dioctadec-11-enoyl, n-C18:1) <-> Cardiolipin (tetraoctadec-11-enoyl, n-C18:1) + Glycerol | periplasm | - | PP_3264 or PP_5364 | -
PGPP140pp: Phosphatidylglycerol phosphate phosphatase (periplasm, n-C14:0) | H2O + Phosphatidylglycerophosphate (ditetradecanoyl, n-C14:0) -> Phosphate + Phosphatidylglycerol (ditetradecanoyl, n-C14:0) | periplasm | - | PP_0520 | -
PGPP141pp: Phosphatidylglycerol phosphate phosphatase (periplasm, n-C14:1) | H2O + Phosphatidylglycerophosphate (ditetradec-7-enoyl, n-C14:1) -> Phosphate + Phosphatidylglycerol (ditetradec-7-enoyl, n-C14:1) | periplasm | - | PP_0520 | -
PGPP160pp: Phosphatidylglycerol phosphate phosphatase (periplasm, n-C16:0) | H2O + Phosphatidylglycerophosphate (dihexadecanoyl, n-C16:0) -> Phosphate + Phosphatidylglycerol (dihexadecanoyl, n-C16:0) | periplasm | 3.1.3.27 | PP_0520 | -
ALPATG160pp: Apolipoprotein N-acyltransferase (phosphatidylglycerol, periplasm) | Applipoprotein + Phosphatidylglycerol (dihexadecanoyl, n-C16:0) -> 2-Acyl-sn-glycero-3-phosphoglycerol (n-C16:0) + Lipoprotein | periplasm | - | PP_4790 and PP_5226 | -
PGPP161pp: Phosphatidylglycerol phosphate phosphatase (periplasm, n-C16:1) | H2O + Phosphatidylglycerophosphate (dihexadec-9-enoyl, n-C16:1) -> Phosphate + Phosphatidylglycerol (dihexadec-9-enoyl, n-C16:1) | periplasm | 3.1.3.27 | PP_0520 | -
ALPATG161pp: Apolipoprotein N acyltransferase  phosphatidylglycerol  periplasm | Applipoprotein + Phosphatidylglycerol (dihexadec-9-enoyl, n-C16:1) -> 2-Acyl-sn-glycero-3-phosphoglycerol (n-C16:1) + Lipoprotein acylated C161 | periplasm | - | PP_4790 and PP_5226 | -
PGPP180pp: Phosphatidylglycerol phosphate phosphatase (periplasm, n-C18:0) | H2O + Phosphatidylglycerophosphate (dioctadecanoyl, n-C18:0) -> Phosphate + Phosphatidylglycerol (dioctadecanoyl, n-C18:0) | periplasm | 3.1.3.27 | PP_0520 | -
ALPATG180pp: Apolipoprotein N acyltransferase  phosphatidylglycerol  periplasm | Applipoprotein + Phosphatidylglycerol (dioctadecanoyl, n-C18:0) -> 2-Acyl-sn-glycero-3-phosphoglycerol (n-C18:0) + Lipoprotein acylated C180 | periplasm | - | PP_4790 and PP_5226 | -
PGPP181pp: Phosphatidylglycerol phosphate phosphatase (periplasm, n-C18:1) | H2O + Phosphatidylglycerophosphate (dioctadec-11-enoyl, n-C18:1) -> Phosphate + Phosphatidylglycerol (dioctadec-11-enoyl, n-C18:1) | periplasm | 3.1.3.27 | PP_0520 | -
ALPATG181pp: Apolipoprotein N acyltransferase  phosphatidylglycerol  periplasm | Applipoprotein + Phosphatidylglycerol (dioctadec-11-enoyl, n-C18:1) -> 2-Acyl-sn-glycero-3-phosphoglycerol (n-C18:1) + Lipoprotein acylated C181 | periplasm | - | PP_4790 and PP_5226 | -
CHLP: Choline phosphate phosphatase | H2O + Choline phosphate C5H13NO4P -> Choline C5H14NO + Phosphate | cytosol | 3.1.3.75 | PP_5130 | -
ETHP: Ethanolamine phosphate phosphatase | H2O + Ethanolamine phosphate C2H7NO4P -> Ethanolamine + Phosphate | cytosol | 3.1.3.75 | PP_5130 | -
DAGK120: Diacylglycerol kinase (n-C12:0) | 1,2-Diacyl-sn-glycerol (didodecanoyl, n-C12:0) + ATP C10H12N5O13P3 -> ADP C10H12N5O10P2 + H+ + 1,2-didodecanoyl-sn-glycerol 3-phosphate | cytosol | - | PP_1636 or PP_2973 | -
DAGK140: Diacylglycerol kinase (n-C14:0) | 1,2-Diacyl-sn-glycerol (ditetradecanoyl, n-C14:0) + ATP C10H12N5O13P3 -> ADP C10H12N5O10P2 + H+ + 1,2-ditetradecanoyl-sn-glycerol 3-phosphate | cytosol | - | PP_1636 or PP_2973 | -
DAGK141: Diacylglycerol kinase (n-C14:1) | 1,2-Diacyl-sn-glycerol (ditetradec-7-enoyl, n-C14:1) + ATP C10H12N5O13P3 -> ADP C10H12N5O10P2 + H+ + 1,2-ditetradec-7-enoyl-sn-glycerol 3-phosphate | cytosol | - | PP_1636 or PP_2973 | -
DAGK160: Diacylglycerol kinase (n-C16:0) | 1,2-Diacyl-sn-glycerol (dihexadecanoyl, n-C16:0) + ATP C10H12N5O13P3 -> ADP C10H12N5O10P2 + H+ + 1,2-dihexadecanoyl-sn-glycerol 3-phosphate | cytosol | 2.7.1.107 | PP_1636 or PP_2125 or PP_2973 | -
DAGK161: Diacylglycerol kinase (n-C16:1) | 1,2-Diacyl-sn-glycerol (dihexadec-9-enoyl, n-C16:1) + ATP C10H12N5O13P3 -> ADP C10H12N5O10P2 + H+ + 1,2-dihexadec-9-enoyl-sn-glycerol 3-phosphate | cytosol | - | PP_1636 or PP_2973 | -
DAGK180: Diacylglycerol kinase (n-C18:0) | 1,2-Diacyl-sn-glycerol (dioctadecanoyl, n-C18:0) + ATP C10H12N5O13P3 -> ADP C10H12N5O10P2 + H+ + 1,2-dioctadecanoyl-sn-glycerol 3-phosphate | cytosol | - | PP_1636 or PP_2973 | -
DAGK181: Diacylglycerol kinase (n-C18:1) | 1,2-Diacyl-sn-glycerol (dioctadec-11-enoyl, n-C18:1) + ATP C10H12N5O13P3 -> ADP C10H12N5O10P2 + H+ + 1,2-dioctadec-11-enoyl-sn-glycerol 3-phosphate | cytosol | - | PP_1636 or PP_2973 | -

Genes: PP_1700, PP_4790, PP_5226, PP_2734, PP_5365, PP_1520, PP_2152, PP_0520, PP_4097, PP_4908, PP_3664, PP_4677, PP_5130, PP_0058, PP_1844, PP_3264, PP_5364, PP_1636, PP_2973, PP_2125, PP_1596